387090.0 (lanl/friendlyNets): Cysteine and methionine metabolism
Organism: Phocaeicola coprophilus
14 reactions and 14 genes.
The model file names no subsystems; reactions are grouped by the subsystem or pathway that their identifiers have in BiGG, VMH, KEGG or MetaCyc, so a group may be only a fragment of its pathway.

reaction | equation | compartment | EC | gene rule | PMID
acetyl-CoA:L-serine O-acetyltransferase | Acetyl-CoA + L-Serine => CoA + O-Acetyl-L-serine | cytosol | 2.3.1.30 | QRO24272.1 | -
O3-acetyl-L-serine:hydrogen-sulfide 2-amino-2-carboxyethyltransferase | H2S + O-Acetyl-L-serine => Acetate + L-Cysteine | cytosol | 2.5.1.47, 2.5.1.65 | QRO23703.1 | -
L-Cysteine:2-oxoglutarate aminotransferase | 2-Oxoglutarate + L-Cysteine <=> Mercaptopyruvate + L-Glutamate | cytosol | 2.6.1.1, 2.6.1.3 | QRO24976.1 or QRO25203.1 or QRO23701.1 | -
O-Succinyl-L-homoserine succinate-lyase (adding cysteine) | L-Cysteine + O-Succinyl-L-homoserine <=> (2R)-2-azaniumyl-4-{[(2R)-2-azaniumyl-2-carboxylatoethyl]sulfanyl}butanoate + Succinate + H+ | cytosol | 2.5.1.48, 4.2.99.9 | QRO24536.1 or QRO25199.1 | -
Methylthioadenosine methylthioribohydrolase | 5-Methylthioadenosine + H2O <=> Adenine + 5-Methylthio-D-ribose | cytosol | 3.2.2.16, 3.2.2.9 | QRO24350.1 and QRO24350.1 | -
S-Adenosyl-L-homocysteine homocysteinylribohydrolase | S-Adenosyl-homocysteine + H2O <=> Adenine + S-Ribosylhomocysteine | cytosol | 3.2.2.9 | QRO24350.1 | -
O-acetyl-L-homoserine:hydrogen sulfide S-(3-amino-3-carboxypropyl)transferase | H2S + O-Acetyl-L-homoserine => Acetate + Homocysteine | cytosol | 2.5.1.49, 4.2.99.10 | QRO24536.1 or QRO25199.1 | -
5-Methyltetrahydrofolate:L-homocysteine S-methyltransferase | Homocysteine + 5-Methyltetrahydrofolate <=> L-Methionine + Tetrahydrofolate | cytosol | 2.1.1.13 | QRO25227.1 or QRO25031.1 | -
ATP:L-methionine S-adenosyltransferase | L-Methionine + H2O + ATP => S-Adenosyl-L-methionine + Phosphate + PPi + H+ | cytosol | 2.5.1.6 | QRO24211.1 | -
L-methionine:oxidized-thioredoxin S-oxidoreductase | H2O + L-Methionine + trdox <=> L-Methionine S-oxide + trdrd | cytosol | 1.8.4.13, 1.8.4.14 | QRO23773.1 or QRO26090.1 | -
O-acetyl-L-homoserine acetate-lyase (L-homocysteine forming) | O-Acetyl-L-homoserine + H2S2O3 + trdrd => Acetate + H+ + Sulfite + Homocysteine + trdox | cytosol | - | QRO24536.1 or QRO25199.1 | -
Succinyl-CoA:L-homoserine O-succinyltransferase | Succinyl-CoA + L-Homoserine => CoA + O-Succinyl-L-homoserine | cytosol | 2.3.1.46 | QRO23841.1 | -
O4-succinyl-L-homoserine:hydrogen sulfide S-(3-amino-3-carboxypropyl)transferase | O-Succinyl-L-homoserine + H2S => Succinate + Homocysteine | cytosol | 2.5.1.-, 2.5.1.48 | QRO24536.1 or QRO25199.1 | -
S-Adenosyl-L-homocysteine hydrolase | H2O + S-Adenosyl-homocysteine => Homocysteine + Adenosine | cytosol | 3.3.1.1 | - | -

Genes: QRO24272.1, QRO24350.1, QRO23703.1, QRO24536.1, QRO25199.1, QRO24211.1, QRO24976.1, QRO25203.1, QRO23701.1, QRO23773.1, QRO26090.1, QRO25227.1, QRO25031.1, QRO23841.1